Glutathione metabolism in Bacillus cereus HuA2 4
Subsystem of AGORA2 Bacillus cereus HuA2 4, a genome-scale metabolic model of Bacillus cereus HuA2 4, version 2.01. It holds 7 reactions and 15 genes.

1. Alanyl Aminopeptidase (Cys-Gly), EC 3.4.11.1, 3.4.11.2, 3.4.11.23, 3.4.13.-, 3.4.13.18
   L-cysteinylglycine + Water => L-cysteine + Glycine  (cytosol)
   Genes: (IG7_RS25350 or WP_002030829.1 or IG7_RS00275 or IG7_RS07085 or IG7_RS28080) or IG7_RS23275 or (IG7_RS18045 or IG7_RS19705) or IG7_RS11470

2. Gamma-Glutamylcysteine Synthetase, EC 6.3.2.2
   ATP + L-cysteine + L-glutamate => ADP + gamma-L-Glutamyl-L-cysteine + proton + hydrogenphosphate  (cytosol)
   Genes: IG7_RS26905

3. Glutathione Synthetase, EC 6.3.2.3
   ATP + gamma-L-Glutamyl-L-cysteine + Glycine => ADP + Reduced glutathione + proton + hydrogenphosphate  (cytosol)
   Genes: IG7_RS26905

4. Glutathione: 15-HPETE oxidoreductase
   15(S)-HPETE(1-) + 2 Reduced glutathione <=> Oxidized glutathione + Water + (15S)-15-Hydroxy-5,8,11-cis-13-trans-eicosatetraenoate  (cytosol)
   Genes: WP_002135920.1

5. Glutathione Peroxidase, EC 1.11.1.9
   2 Reduced glutathione + Hydrogen peroxide => Oxidized glutathione + 2 Water  (cytosol)
   Genes: WP_002135920.1 or WP_002135920.1

6. 5-Oxoproline Amidohydrolase (ATP-Hydrolysing) (Ir), EC 3.5.2.9
   5-oxoprolinate + ATP + 2 Water => ADP + L-glutamate + proton + hydrogenphosphate  (cytosol)
   Genes: IG7_RS25395 or WP_002016350.1

7. trypanothione:hydroperoxide oxidoreductase
   N1,N8-Bis(glutathionyl)spermidine + Hydroperoxide <=> Water + ROH + Trypanothione disulfide  (cytosol)
   Genes: WP_000924420.1 or WP_002029647.1